A KEGG organism pathway
Organism: Corynebacterium diphtheriae VA01 (Prokaryotes > Bacteria > Actinomycetota > Corynebacterium)
Genes are placed on KEGG's reference pathway by orthology. The organism may not use every step.
Only part of this genome's gene assignments is listed here. (part 4 of 5)

Further reactions:
- 5'-Methylthioadenosine <=> 5-Methylthio-D-ribose. 5'-Methylthioadenosine + H2O <=> Adenine + 5-Methylthio-D-ribose (R01401, EC 3.2.2.9). Catalysed by adenosylhomocysteine nucleosidase: CDVA01_1950.
- 5'-Methylthioadenosine <=> S-Methyl-5-thio-D-ribose 1-phosphate. 5'-Methylthioadenosine + Orthophosphate <=> Adenine + S-Methyl-5-thio-D-ribose 1-phosphate (R01402, EC 2.4.2.28). Catalysed by purine-nucleoside/S-methyl-5'-thioadenosine phosphorylase / adenosine deaminase: CDVA01_1467.
- Cobalt-sirohydrochlorin <=> Cobalt-factor III. Cobalt-sirohydrochlorin + S-Adenosyl-L-methionine <=> Cobalt-factor III + S-Adenosyl-L-homocysteine (R05808, EC 2.1.1.151). Catalysed by precorrin-2 C20-methyltransferase / precorrin-3B C17-methyltransferase: cobIJ.
- Cobalt-precorrin 4 <=> Cobalt-precorrin 5A. Cobalt-precorrin 4 + S-Adenosyl-L-methionine <=> Cobalt-precorrin 5A + S-Adenosyl-L-homocysteine (R05810, EC 2.1.1.271). Catalysed by precorrin-4/cobalt-precorrin-4 C11-methyltransferase: cobM.
- Cobalt-precorrin 6 <=> Cobalt-dihydro-precorrin 6. Cobalt-precorrin 6 + NADH + H+ <=> Cobalt-dihydro-precorrin 6 + NAD+ (R05812, EC 1.3.1.106). Catalysed by precorrin-6A/cobalt-precorrin-6A reductase: cobK.
- Cobalt-dihydro-precorrin 6 <=> Cobalt-precorrin 7. Cobalt-dihydro-precorrin 6 + S-Adenosyl-L-methionine <=> Cobalt-precorrin 7 + S-Adenosyl-L-homocysteine + CO2 (R07774, EC 2.1.1.196). Catalysed by precorrin-6B C5,15-methyltransferase / cobalt-precorrin-6B C5,C15-methyltransferase: cobL.
- Cobalt-precorrin 7 <=> Cobalt-precorrin 8. Cobalt-precorrin 7 + S-Adenosyl-L-methionine <=> Cobalt-precorrin 8 + S-Adenosyl-L-homocysteine (R07775, EC 2.1.1.289). Catalysed by precorrin-6B C5,15-methyltransferase / cobalt-precorrin-6B C5,C15-methyltransferase: cobL.
- Cobalt-precorrin 8 <=> Cobyrinate (R05814, EC 5.4.99.60). Catalysed by precorrin-8X/cobalt-precorrin-8 methylmutase: cobH.
- Cobyrinate <=> Cob(II)yrinate a,c diamide. Cobyrinate + 2 L-Glutamine + 2 ATP + 2 H2O <=> Cob(II)yrinate a,c diamide + 2 L-Glutamate + 2 ADP + 2 Orthophosphate (R05815, EC 6.3.5.11). Catalysed by cobyrinic acid a,c-diamide synthase: CDVA01_1371.
- Dolichyl phosphate D-mannose + [Protein]-L-serine <=> (Man)1 (Ser/Thr)1. Dolichyl phosphate D-mannose + [Protein]-L-serine <=> Dolichyl phosphate + G13027 (R07620, EC 2.4.1.109). Catalysed by dolichyl-phosphate-mannose-protein mannosyltransferase: CDVA01_0747.
- 5-Oxopentanoate <=> Glutarate. 5-Oxopentanoate + NAD+ + H2O <=> Glutarate + NADH + H+ (R02401, EC 1.2.1.20). Catalysed by succinate-semialdehyde dehydrogenase / glutarate-semialdehyde dehydrogenase: CDVA01_0713, CDVA01_2151.
- D-Glycerate <=> 2-Phospho-D-glycerate. D-Glycerate + ATP <=> 2-Phospho-D-glycerate + ADP (R08572, EC 2.7.1.165). Catalysed by glycerate 2-kinase: CDVA01_1423.
- 2-Phosphoglycolate <=> Glycolate. 2-Phosphoglycolate + H2O <=> Glycolate + Orthophosphate (R01334, EC 3.1.3.18). Catalysed by phosphoglycolate phosphatase: pgp (CDVA01_1542).
- Glycolate + Oxygen <=> Glyoxylate + Hydrogen peroxide (R00475, EC 1.1.3.15). Catalysed by glycolate dehydrogenase iron-sulfur subunit: CDVA01_1089.
- Glycine <=> Ammonia. Glycine + Tetrahydrofolate + NAD+ <=> 5,10-Methylenetetrahydrofolate + Ammonia + CO2 + NADH + H+ (R01221, EC 1.4.1.27). Catalysed by dihydrolipoyl dehydrogenase: lpd.
- 2-Methoxy-6-all-trans-polyprenyl-1,4-benzoquinol <=> 5-Methoxy-2-methyl-3-(all-trans-polyprenyl)benzene-1,4-diol. S-Adenosyl-L-methionine + 2-Methoxy-6-all-trans-polyprenyl-1,4-benzoquinol <=> S-Adenosyl-L-homocysteine + 5-Methoxy-2-methyl-3-(all-trans-polyprenyl)benzene-1,4-diol (R09737, EC 2.1.1.201). Catalysed by demethylmenaquinone methyltransferase / 2-methoxy-6-polyprenyl-1,4-benzoquinol methylase: ubiE.
- UDP-glucose <=> UDP-glucuronate. UDP-glucose + H2O + 2 NAD+ <=> UDP-glucuronate + 2 NADH + 2 H+ (R00286, EC 1.1.1.22). Catalysed by UDPglucose 6-dehydrogenase: CDVA01_1960.
- D-Xylulose <=> D-Xylulose 5-phosphate. ATP + D-Xylulose <=> ADP + D-Xylulose 5-phosphate (R01639, EC 2.7.1.17). Catalysed by xylulokinase: CDVA01_1608.
- Nicotinate D-ribonucleotide <=> Deamino-NAD+. ATP + Nicotinate D-ribonucleotide <=> Diphosphate + Deamino-NAD+ (R03005, EC 2.7.7.18). Catalysed by nicotinate-nucleotide adenylyltransferase: nadD (CDVA01_1634).
- Deamino-NAD+ <=> NAD+. ATP + Deamino-NAD+ + Ammonia <=> AMP + Diphosphate + NAD+ (R00189, EC 6.3.1.5). Catalysed by NAD+ synthase: nadE (CDVA01_1720).
- (Z)-But-2-ene-1,2,3-tricarboxylate <=> (2S,3R)-3-Hydroxybutane-1,2,3-tricarboxylate. (2S,3R)-3-Hydroxybutane-1,2,3-tricarboxylate <=> (Z)-But-2-ene-1,2,3-tricarboxylate + H2O (R04425, EC 4.2.1.99). Catalysed by aconitate hydratase A / 2-methylisocitrate dehydratase: acn.
- L-Leucine <=> 4-Methyl-2-oxopentanoate. L-Leucine + 2-Oxoglutarate <=> 4-Methyl-2-oxopentanoate + L-Glutamate (R01090, EC 2.6.1.42). Catalysed by branched-chain amino acid aminotransferase: ilvE.
- Pyruvate <=> L-Alanine. L-Alanine + 2-Oxoglutarate <=> Pyruvate + L-Glutamate (R00258, EC 2.6.1.2). Catalysed by alanine-synthesizing transaminase: alaT (CDVA01_1955).
- Anthraniloyl-CoA <=> 2-Methylquinolin-4-ol. Anthraniloyl-CoA + 2 Malonyl-CoA <=> 2-Methylquinolin-4-ol + 3 CO2 + 3 CoA (R12049, EC 2.3.1.-). Catalysed by acyl carrier protein: acpM (CDVA01_1552).
- Indoleglycerol phosphate <=> Indole. Indoleglycerol phosphate <=> Indole + D-Glyceraldehyde 3-phosphate (R02340, EC 4.2.1.20). Catalysed by tryptophan synthase alpha chain: trpA; tryptophan synthase beta chain: trpB1, trpB2.
- 5,10-Methylenetetrahydrofolate <=> 5-Methyltetrahydrofolate. 5-Methyltetrahydrofolate + NAD+ <=> 5,10-Methylenetetrahydrofolate + NADH + H+ (R07168, EC 1.5.1.54). Catalysed by methylenetetrahydrofolate reductase (NADH): metF (CDVA01_1484).
- 2-Oxo-3-hydroxy-4-phosphobutanoate <=> O-Phospho-4-hydroxy-L-threonine. O-Phospho-4-hydroxy-L-threonine + 2-Oxoglutarate <=> 2-Oxo-3-hydroxy-4-phosphobutanoate + L-Glutamate (R05085, EC 2.6.1.52). Catalysed by phosphoserine aminotransferase: serC.
- Thiamin monophosphate <=> Thiamine. Thiamin monophosphate + H2O <=> Thiamine + Orthophosphate (R02135, EC 3.1.3.100). Catalysed by ribosome biogenesis GTPase / thiamine phosphate phosphatase: CDVA01_0591.
- L-Threonine <=> 2-Oxobutanoate. L-Threonine <=> 2-Oxobutanoate + Ammonia (R00996, EC 4.3.1.19). Catalysed by threonine dehydratase: ilvA (CDVA01_1453).
- Pimelate <=> Pimeloyl-CoA. ATP + Pimelate + CoA <=> AMP + Diphosphate + Pimeloyl-CoA (R03209, EC 6.2.1.14). Catalysed by 6-carboxyhexanoate--CoA ligase: CDVA01_1266.
- S-Adenosyl-L-homocysteine <=> S-Ribosyl-L-homocysteine. S-Adenosyl-L-homocysteine + H2O <=> S-Ribosyl-L-homocysteine + Adenine (R00194, EC 3.2.2.9). Catalysed by adenosylhomocysteine nucleosidase: CDVA01_1950.
- Ammonia <=> L-Glutamine. ATP + L-Glutamate + Ammonia <=> ADP + Orthophosphate + L-Glutamine (R00253, EC 6.3.1.2). Catalysed by glutamine synthetase: glnA1 (CDVA01_1517), glnA2 (CDVA01_1530).
- (2R)-3-Sulfolactate <=> 3-Sulfopyruvate. (2R)-3-Sulfolactate + NAD+ <=> 3-Sulfopyruvate + NADH + H+ (R07136, EC 1.1.1.37). Catalysed by malate dehydrogenase: mdh.
- Ascorbate <=> L-Ascorbate 6-phosphate. Protein N(pi)-phospho-L-histidine + Ascorbate <=> Protein histidine + L-Ascorbate 6-phosphate (R07671, EC 2.7.1.194). Catalysed by ascorbate PTS system EIIA or EIIAB component: CDVA01_2152; ascorbate PTS system EIIC component: ulaA (CDVA01_2153).
- GTP <=> (8S)-3',8-Cyclo-7,8-dihydroguanosine 5'-triphosphate. GTP + S-Adenosyl-L-methionine + Reduced acceptor <=> (8S)-3',8-Cyclo-7,8-dihydroguanosine 5'-triphosphate + 5'-Deoxyadenosine + L-Methionine + Acceptor (R09394, EC 4.1.99.22). Catalysed by GTP 3',8-cyclase: moaA (CDVA01_0397).
- (8S)-3',8-Cyclo-7,8-dihydroguanosine 5'-triphosphate <=> Precursor Z. (8S)-3',8-Cyclo-7,8-dihydroguanosine 5'-triphosphate + H2O <=> Precursor Z + Diphosphate (R11372, EC 4.6.1.17). Catalysed by cyclic pyranopterin monophosphate synthase: moaC (CDVA01_0395).
- Adenylated molybdopterin <=> Molybdoenzyme molybdenum cofactor. Adenylated molybdopterin + Molybdate <=> Molybdoenzyme molybdenum cofactor + AMP + H2O (R09735, EC 2.10.1.1). Catalysed by molybdopterin molybdotransferase: moeA2 (CDVA01_0396), moeA1 (CDVA01_0742).
- L-Serine <=> Pyruvate. L-Serine <=> Pyruvate + Ammonia (R00220, EC 4.3.1.17, 4.3.1.19). Catalysed by L-serine dehydratase: sdaA (CDVA01_0379), sdaB (CDVA01_1226); threonine dehydratase: ilvA.
- 8-Amino-7-(carboxyamino)nonanoate <=> Dethiobiotin. 8-Amino-7-(carboxyamino)nonanoate + ATP <=> Dethiobiotin + ADP + Orthophosphate (R12934, EC 6.3.3.3). Catalysed by dethiobiotin synthetase: bioD1, bioD.
- L-Glutamate + L-Cysteine <=> gamma-L-Glutamyl-L-cysteine. ATP + L-Glutamate + L-Cysteine <=> ADP + Orthophosphate + gamma-L-Glutamyl-L-cysteine (R00894, EC 6.3.2.2). Catalysed by glutamate---cysteine ligase / carboxylate-amine ligase: CDVA01_1869.
- 1D-myo-Inositol 3-phosphate <=> myo-Inositol. 1D-myo-Inositol 3-phosphate + H2O <=> myo-Inositol + Orthophosphate (R01187, EC 3.1.3.25). Catalysed by myo-inositol-1(or 4)-monophosphatase: suhB (CDVA01_1288), impA (CDVA01_1434).
- Dihydrolipoylprotein <=> Lipoylprotein. Dihydrolipoylprotein + NAD+ <=> Lipoylprotein + NADH + H+ (R03815, EC 1.8.1.4). Catalysed by dihydrolipoyl dehydrogenase: lpd.
- 1-Acyl-sn-glycerol 3-phosphate <=> Phosphatidate. Phosphatidate + CoA <=> 1-Acyl-sn-glycerol 3-phosphate + Acyl-CoA (R02241, EC 2.3.1.51). Catalysed by 1-acyl-sn-glycerol-3-phosphate acyltransferase: plsC (CDVA01_1491).
- 1,2-Diacyl-sn-glycerol <=> Triacylglycerol. Triacylglycerol + CoA <=> 1,2-Diacyl-sn-glycerol + Acyl-CoA (R02251, EC 2.3.1.20). Catalysed by diacylglycerol O-acyltransferase / trehalose O-mycolyltransferase / mycolyltransferase Ag85: cmtB.
- (S)-1-Pyrroline-5-carboxylate <=> L-Proline. L-Proline + NAD+ <=> (S)-1-Pyrroline-5-carboxylate + NADH + H+ (R01248, EC 1.5.1.2). Catalysed by pyrroline-5-carboxylate reductase: proC.
- Succinate semialdehyde <=> Succinate. Succinate semialdehyde + NAD+ + H2O <=> Succinate + NADH + H+ (R00713, EC 1.2.1.16). Catalysed by succinate-semialdehyde dehydrogenase / glutarate-semialdehyde dehydrogenase: CDVA01_0713, CDVA01_2151.
- Succinate semialdehyde <=> Succinate. Succinate semialdehyde + NADP+ + H2O <=> Succinate + NADPH + H+ (R00714, EC 1.2.1.16, 1.2.1.79). Catalysed by succinate-semialdehyde dehydrogenase / glutarate-semialdehyde dehydrogenase: CDVA01_0713, CDVA01_2151.
- Phosphatidate <=> CDP-diacylglycerol. CTP + Phosphatidate <=> Diphosphate + CDP-diacylglycerol (R01799, EC 2.7.7.41). Catalysed by phosphatidate cytidylyltransferase: cdsA (CDVA01_1387).
- Fe-coproporphyrin III <=> Heme. Fe-coproporphyrin III + 2 S-Adenosyl-L-methionine <=> Heme + 2 CO2 + 2 5'-Deoxyadenosine + 2 L-Methionine (R12002, EC 1.3.98.6). Catalysed by AdoMet-dependent heme synthase: CDVA01_1025.
- L-Arogenate <=> L-Phenylalanine. L-Arogenate <=> L-Phenylalanine + H2O + CO2 (R00691, EC 4.2.1.51). Catalysed by prephenate dehydratase: pheA.
- Nitrate <=> Nitrite. Nitrate + Hydroquinone <=> Nitrite + Quinone + H2O (R09497, EC 1.7.5.1). Catalysed by nitrate reductase / nitrite oxidoreductase, alpha subunit: narG; nitrate reductase / nitrite oxidoreductase, beta subunit: narH; nitrate reductase gamma subunit: narI.
- UDP-alpha-D-galactose <=> UDP-alpha-D-galactofuranose (R00505, EC 5.4.99.9). Catalysed by UDP-galactopyranose mutase: glf (CDVA01_2015).
- Hexadecanoic acid <=> Palmitoyl-CoA. ATP + Hexadecanoic acid + CoA <=> AMP + Palmitoyl-CoA + Diphosphate (R01280, EC 6.2.1.3). Catalysed by long-chain-fatty-acid---CoA ligase: fadD6 (CDVA01_0279), fadD7 (CDVA01_0280), fadD2 (CDVA01_1585).
- D-Ribose 5-phosphate <=> 5-Phospho-alpha-D-ribose 1-diphosphate. ATP + D-Ribose 5-phosphate <=> AMP + 5-Phospho-alpha-D-ribose 1-diphosphate (R01049, EC 2.7.6.1). Catalysed by ribose-phosphate pyrophosphokinase: prsA (CDVA01_0777).
- D-Ribose 5-phosphate + D-Glyceraldehyde 3-phosphate + L-Glutamine <=> Pyridoxal phosphate. D-Ribose 5-phosphate + D-Glyceraldehyde 3-phosphate + L-Glutamine <=> Pyridoxal phosphate + L-Glutamate + 3 H2O + Orthophosphate (R10089, EC 4.3.3.6). Catalysed by pyridoxal 5'-phosphate synthase pdxS subunit: pdxS (CDVA01_0137); pyridoxal 5'-phosphate synthase pdxT subunit: pdxT (CDVA01_0138).
- 2-Oxoadipate <=> Glutaryl-CoA. 2-Oxoadipate + CoA + NAD+ <=> Glutaryl-CoA + CO2 + NADH + H+ (R01933, EC 1.2.1.-). Catalysed by dihydrolipoyl dehydrogenase: lpd.
- Malonyl-[acyl-carrier protein] + Hexadecanoyl-[acp] <=> 3-Oxostearoyl-[acp]. Hexadecanoyl-[acp] + Malonyl-[acyl-carrier protein] <=> 3-Oxostearoyl-[acp] + Acyl-carrier protein + CO2 (R07762, EC 2.3.1.-). Catalysed by fatty acid synthase, bacteria type: fas.
- 3-Oxostearoyl-[acp] <=> (3R)-3-Hydroxyoctadecanoyl-[acyl-carrier protein]. 3-Oxostearoyl-[acp] + NADPH + H+ <=> (3R)-3-Hydroxyoctadecanoyl-[acyl-carrier protein] + NADP+ (R07763, EC 2.3.1.-). Catalysed by fatty acid synthase, bacteria type: fas.
- (3R)-3-Hydroxyoctadecanoyl-[acyl-carrier protein] <=> (2E)-Octadecenoyl-[acp]. (3R)-3-Hydroxyoctadecanoyl-[acyl-carrier protein] <=> (2E)-Octadecenoyl-[acp] + H2O (R07764, EC 2.3.1.-). Catalysed by fatty acid synthase, bacteria type: fas.
- (2E)-Octadecenoyl-[acp] <=> Octadecanoyl-[acyl-carrier protein]. (2E)-Octadecenoyl-[acp] + NADH + H+ <=> Octadecanoyl-[acyl-carrier protein] + NAD+ (R07765, EC 2.3.1.-). Catalysed by fatty acid synthase, bacteria type: fas.
- Retinol <=> Retinal. Retinol + NAD+ <=> Retinal + NADH + H+ (R02124, EC 1.1.1.1). Catalysed by alcohol dehydrogenase, propanol-preferring: adhA (CDVA01_1934).
- CoA <=> Acyl-carrier protein. CoA + Apo-[acyl-carrier protein] <=> Adenosine 3',5'-bisphosphate + Acyl-carrier protein (R01625, EC 2.7.8.7). Catalysed by holo-[acyl-carrier protein] synthase: acpS (CDVA01_1692); enterobactin synthetase component D / holo-[acyl-carrier protein] synthase: pptA (CDVA01_1355).
- Acyl-carrier protein <=> Pantetheine 4'-phosphate. Acyl-carrier protein + H2O <=> Pantetheine 4'-phosphate + Apo-[acyl-carrier protein] (R01623, EC 3.1.4.14). Catalysed by [acyl-carrier-protein] phosphodiesterase: CDVA01_1356.
- Hexadecanoyl-[acp] <=> Palmitoyl-CoA. Hexadecanoyl-[acp] + CoA <=> Palmitoyl-CoA + Acyl-carrier protein (R10700, EC 2.3.1.-). Catalysed by fatty acid synthase, bacteria type: fas.
- Acetyl-CoA <=> Malonyl-CoA. Malonyl-CoA + Pyruvate <=> Acetyl-CoA + Oxaloacetate (R00353, EC 2.1.3.1). Catalysed by methylmalonyl-CoA carboxyltransferase 5S subunit: pycB (CDVA01_0621); methylmalonyl-CoA carboxyltransferase 12S subunit: accD2 (CDVA01_0622), CDVA01_0623; methylmalonyl-CoA carboxyltransferase 1.3S subunit: CDVA01_0624.
- Propanoyl-CoA <=> Propanoyl phosphate. Propanoyl-CoA + Orthophosphate <=> Propanoyl phosphate + CoA (R00921, EC 2.3.1.8). Catalysed by phosphate acetyltransferase: pta.
- Propanoyl-CoA <=> (S)-Methylmalonyl-CoA. (S)-Methylmalonyl-CoA + Pyruvate <=> Propanoyl-CoA + Oxaloacetate (R00930, EC 2.1.3.1). Catalysed by methylmalonyl-CoA carboxyltransferase 5S subunit: pycB.
- Fumarate <=> L-Aspartate. L-Aspartate <=> Fumarate + Ammonia (R00490, EC 4.3.1.1). Catalysed by aspartate ammonia-lyase: aspA (CDVA01_1124).
- L-Glutamate <=> L-Glutamine. L-Glutamine + H2O <=> L-Glutamate + Ammonia (R00256, EC 6.3.5.5). Catalysed by carbamoyl-phosphate synthase large subunit: carB; carbamoyl-phosphate synthase small subunit: carA.
- L-Glutamate <=> D-Glutamate (R00260, EC 5.1.1.3). Catalysed by glutamate racemase: murI (CDVA01_1700).
- Glyoxylate <=> Glycolate. Glycolate + Acceptor <=> Glyoxylate + Reduced acceptor (R00476, EC 1.1.99.14). Catalysed by glycolate dehydrogenase iron-sulfur subunit: CDVA01_1089.
- Pyridoxine <=> Pyridoxine phosphate. ATP + Pyridoxine <=> ADP + Pyridoxine phosphate (R01909, EC 2.7.1.35). Catalysed by pyridoxine kinase: CDVA01_1575.
- Acetaldehyde <=> Acetate. Acetaldehyde + NADP+ + H2O <=> Acetate + NADPH + H+ (R00711, EC 1.2.1.-). Catalysed by aldehyde dehydrogenase: aldA (CDVA01_1935).
- Acetyl phosphate <=> Acetate. Acetyl phosphate + H2O <=> Acetate + Orthophosphate (R00317, EC 3.6.1.7). Catalysed by acylphosphatase: CDVA01_1416.
- Pyruvate <=> Acetyl-CoA. Pyruvate + CoA + NAD+ <=> Acetyl-CoA + CO2 + NADH + H+ (R00209, EC 1.2.1.104). Catalysed by pyruvate dehydrogenase E1 component: aceE (CDVA01_1547); dihydrolipoyl dehydrogenase: lpd; pyruvate dehydrogenase E2 component (dihydrolipoyllysine-residue acetyltransferase): sucB (CDVA01_1512).
- Pyruvate <=> Acetyl-CoA. Acetyl-CoA + Formate <=> CoA + Pyruvate (R00212, EC 2.3.1.54). Catalysed by formate C-acetyltransferase: pflB (CDVA01_0273).
- Pyruvate <=> (S)-Lactate. (S)-Lactate + NAD+ <=> Pyruvate + NADH + H+ (R00703, EC 1.1.1.27). Catalysed by L-lactate dehydrogenase: ldh1 (CDVA01_0320), ldh2 (CDVA01_2061).
- Pyruvate <=> L-Cysteine. L-Cysteine + H2O <=> Hydrogen sulfide + Pyruvate + Ammonia (R00782, EC 4.4.1.13). Catalysed by cysteine-S-conjugate beta-lyase: aecD.
- L-Cystine <=> Thiocysteine. L-Cystine + H2O <=> Pyruvate + Ammonia + Thiocysteine (R02408, EC 4.4.1.13). Catalysed by cysteine-S-conjugate beta-lyase: aecD.
- D-Alanine <=> D-Alanyl-D-alanine. ATP + 2 D-Alanine <=> ADP + Orthophosphate + D-Alanyl-D-alanine (R01150, EC 6.3.2.4). Catalysed by D-alanine-D-alanine ligase: ddl (CDVA01_1004).
- Pyruvate <=> Mercaptopyruvate. Mercaptopyruvate + Thioredoxin <=> Hydrogen sulfide + Pyruvate + Thioredoxin disulfide (R03105, EC 2.8.1.2). Catalysed by thiosulfate/3-mercaptopyruvate sulfurtransferase: sseA (CDVA01_0538), CDVA01_1141, sseB (CDVA01_1918).
- Pyruvate <=> Acetate. Pyruvate + Ubiquinone + H2O <=> Acetate + Ubiquinol + CO2 (R03145, EC 1.2.5.1). Catalysed by pyruvate dehydrogenase (quinone): poxB (CDVA01_1789).
- L-Cysteine + [Enzyme]-cysteine <=> [Enzyme]-S-sulfanylcysteine. [Enzyme]-cysteine + L-Cysteine <=> [Enzyme]-S-sulfanylcysteine + L-Alanine (R07460, EC 2.8.1.7). Catalysed by cysteine desulfurase: iscS (CDVA01_0944).
- Phosphoenolpyruvate <=> Pyruvate. Nucleoside triphosphate + Pyruvate <=> NDP + Phosphoenolpyruvate (R02320, EC 2.7.1.40). Catalysed by pyruvate kinase: pyk.
- 2-Oxoglutarate <=> Succinyl-CoA. 2-Oxoglutarate + CoA + NAD+ <=> Succinyl-CoA + CO2 + NADH + H+ (R08549, EC 1.2.1.105). Catalysed by dihydrolipoyl dehydrogenase: lpd; multifunctional 2-oxoglutarate metabolism enzyme: sucA.
- D-Fructose 6-phosphate <=> D-Fructose 1,6-bisphosphate. Diphosphate + D-Fructose 6-phosphate <=> Orthophosphate + D-Fructose 1,6-bisphosphate (R00764, EC 2.7.1.90). Catalysed by ATP-dependent phosphofructokinase / diphosphate-dependent phosphofructokinase: pfkA.
- GTP <=> Guanosine 3'-diphosphate 5'-triphosphate. ATP + GTP <=> AMP + Guanosine 3'-diphosphate 5'-triphosphate (R00429, EC 2.7.6.5). Catalysed by GTP diphosphokinase / guanosine-3',5'-bis(diphosphate) 3'-diphosphatase: rel (CDVA01_1237).
- Guanosine 3'-diphosphate 5'-triphosphate <=> Guanosine 3',5'-bis(diphosphate). Guanosine 3'-diphosphate 5'-triphosphate + H2O <=> Guanosine 3',5'-bis(diphosphate) + Orthophosphate (R03409, EC 3.6.1.11, 3.6.1.40). Catalysed by exopolyphosphatase / guanosine-5'-triphosphate,3'-diphosphate pyrophosphatase: CDVA01_0794.
- Guanosine 3',5'-bis(diphosphate) <=> GDP. Guanosine 3',5'-bis(diphosphate) + H2O <=> GDP + Diphosphate (R00336, EC 3.1.7.2). Catalysed by GTP diphosphokinase / guanosine-3',5'-bis(diphosphate) 3'-diphosphatase: rel.
- GDP <=> GTP. GTP + Pyruvate <=> GDP + Phosphoenolpyruvate (R00430, EC 2.7.1.40). Catalysed by pyruvate kinase: pyk.
- GTP <=> 3',5'-Cyclic GMP. GTP <=> 3',5'-Cyclic GMP + Diphosphate (R00434, EC 4.6.1.1). Catalysed by adenylate cyclase: cya (CDVA01_0232).
- Guanosine <=> Guanine. Guanosine + H2O <=> Guanine + D-Ribose (R01677, EC 3.2.2.1). Catalysed by purine nucleosidase: CDVA01_2156.
- Guanine <=> GMP. GMP + Diphosphate <=> Guanine + 5-Phospho-alpha-D-ribose 1-diphosphate (R01229, EC 2.4.2.8). Catalysed by hypoxanthine phosphoribosyltransferase: hpt (CDVA01_1834).
- Xanthosine <=> Xanthine. Xanthosine + H2O <=> Xanthine + D-Ribose (R02143, EC 3.2.2.1). Catalysed by purine nucleosidase: CDVA01_2156.
- Xanthine <=> Xanthosine 5'-phosphate. Xanthosine 5'-phosphate + Diphosphate <=> Xanthine + 5-Phospho-alpha-D-ribose 1-diphosphate (R02142, EC 2.4.2.8). Catalysed by hypoxanthine phosphoribosyltransferase: hpt.
- Xanthosine 5'-phosphate <=> Xanthosine. Xanthosine 5'-phosphate + H2O <=> Xanthosine + Orthophosphate (R02719, EC 3.1.3.5). Catalysed by 5'-nucleotidase: CDVA01_1553.
- Xanthosine <=> Xanthine. Xanthosine + Orthophosphate <=> Xanthine + alpha-D-Ribose 1-phosphate (R02297, EC 2.4.2.1). Catalysed by purine-nucleoside phosphorylase: deoD.
- dGTP <=> dGMP. dGTP + H2O <=> dGMP + Diphosphate (R01855, EC 3.6.1.-). Catalysed by XTP/dITP diphosphohydrolase: CDVA01_1697.
- dGTP <=> Deoxyguanosine. dGTP + H2O <=> Deoxyguanosine + Triphosphate (R01856, EC 3.1.5.1). Catalysed by dGTPase: dgt (CDVA01_1563).
- Deoxyguanosine <=> dGMP. dGMP + H2O <=> Deoxyguanosine + Orthophosphate (R01968, EC 3.1.3.5). Catalysed by 5'-nucleotidase: CDVA01_1553.
- Deoxyguanosine <=> Guanine. Deoxyguanosine + Orthophosphate <=> Guanine + 2-Deoxy-D-ribose 1-phosphate (R01969, EC 2.4.2.1). Catalysed by purine-nucleoside phosphorylase: deoD.
- GTP <=> dGTP. GTP + Formate <=> dGTP + CO2 + H2O (R11633, EC 1.1.98.6). Catalysed by ribonucleoside-triphosphate reductase (formate): CDVA01_0354.
- Dihydrofolate <=> Folate. Dihydrofolate + NAD+ <=> Folate + NADH + H+ (R02235, EC 1.5.1.3). Catalysed by dihydrofolate reductase: CDVA01_0704.
- Folate <=> Tetrahydrofolate. Tetrahydrofolate + 2 NAD+ <=> Folate + 2 NADH + 2 H+ (R00937, EC 1.5.1.3). Catalysed by dihydrofolate reductase: CDVA01_0704.
- Folinic acid <=> 5,10-Methenyltetrahydrofolate. ATP + Folinic acid + H+ <=> ADP + Orthophosphate + 5,10-Methenyltetrahydrofolate (R02301, EC 6.3.3.2). Catalysed by 5-formyltetrahydrofolate cyclo-ligase: CDVA01_0740.
- Tetrahydrofolate <=> 10-Formyltetrahydrofolate. L-Methionyl-tRNA + 10-Formyltetrahydrofolate <=> Tetrahydrofolate + N-Formylmethionyl-tRNA (R03940, EC 2.1.2.9). Catalysed by methionyl-tRNA formyltransferase: fxbA (CDVA01_1191).
- Tetrahydrofolate <=> 5,10-Methenyltetrahydrofolate. 5'-Phosphoribosylglycinamide + 5,10-Methenyltetrahydrofolate + H2O <=> 5'-Phosphoribosyl-N-formylglycinamide + Tetrahydrofolate (R04326, EC 2.1.2.2). Catalysed by phosphoribosylglycinamide formyltransferase 1: purN.
- Folate <=> Tetrahydrofolate. Tetrahydrofolate + 2 NADP+ <=> Folate + 2 NADPH + 2 H+ (R00940, EC 1.5.1.3). Catalysed by dihydrofolate reductase: CDVA01_0704.
- Dihydrofolate <=> Folate. Dihydrofolate + NADP+ <=> Folate + NADPH + H+ (R02236, EC 1.5.1.3). Catalysed by dihydrofolate reductase: CDVA01_0704.
- L-Methionine <=> Methanethiol. O-Acetyl-L-homoserine + Methanethiol <=> L-Methionine + Acetate (R00651, EC 2.5.1.49). Catalysed by O-acetylhomoserine (thiol)-lyase: metY (CDVA01_0518).
- Thiosulfate <=> Sulfite. Thiosulfate + Cyanide ion <=> Sulfite + Thiocyanate (R01931, EC 2.8.1.1). Catalysed by thiosulfate/3-mercaptopyruvate sulfurtransferase: sseA, CDVA01_1141, sseB.
- Adenylyl sulfate <=> P1,P4-Bis(5'-adenosyl)tetraphosphate. Adenylyl sulfate + ATP <=> Sulfate + P1,P4-Bis(5'-adenosyl)tetraphosphate (R01618, EC 2.7.7.53). Catalysed by ATP adenylyltransferase: CDVA01_1272.
- Adenosine <=> Adenine. Adenosine + H2O <=> Adenine + D-Ribose (R01245, EC 3.2.2.1). Catalysed by purine nucleosidase: CDVA01_2156.
- Adenosine <=> Adenine. Adenosine + Orthophosphate <=> Adenine + alpha-D-Ribose 1-phosphate (R01561, EC 2.4.2.1). Catalysed by purine-nucleoside phosphorylase: deoD; purine-nucleoside/S-methyl-5'-thioadenosine phosphorylase / adenosine deaminase: CDVA01_1467.
- AMP <=> Adenine. AMP + Diphosphate <=> Adenine + 5-Phospho-alpha-D-ribose 1-diphosphate (R00190, EC 2.4.2.7). Catalysed by adenine phosphoribosyltransferase: apt (CDVA01_1238).
- P1,P4-Bis(5'-adenosyl)tetraphosphate <=> ADP. ADP + ATP <=> Orthophosphate + P1,P4-Bis(5'-adenosyl)tetraphosphate (R00126, EC 2.7.7.53). Catalysed by ATP adenylyltransferase: CDVA01_1272.
- ATP <=> 3',5'-Cyclic AMP. ATP <=> 3',5'-Cyclic AMP + Diphosphate (R00089, EC 4.6.1.1). Catalysed by adenylate cyclase: cya.
- dATP <=> dADP. dATP + Pyruvate <=> dADP + Phosphoenolpyruvate (R01138, EC 2.7.1.40). Catalysed by pyruvate kinase: pyk.
- dADP <=> dAMP. ATP + dAMP <=> ADP + dADP (R01547, EC 2.7.4.3). Catalysed by adenylate kinase: adk.
- dAMP <=> Deoxyadenosine. dAMP + H2O <=> Deoxyadenosine + Orthophosphate (R02088, EC 3.1.3.5). Catalysed by 5'-nucleotidase: CDVA01_1553.
- Deoxyadenosine <=> Deoxyinosine. Deoxyadenosine + H2O <=> Deoxyinosine + Ammonia (R02556, EC 3.5.4.4). Catalysed by adenosine deaminase: CDVA01_0526.
- Deoxyadenosine <=> Adenine. Deoxyadenosine + Orthophosphate <=> Adenine + 2-Deoxy-D-ribose 1-phosphate (R02557, EC 2.4.2.1). Catalysed by purine-nucleoside phosphorylase: deoD.
- ATP <=> dATP. ATP + Formate <=> dATP + CO2 + H2O (R11634, EC 1.1.98.6). Catalysed by ribonucleoside-triphosphate reductase (formate): CDVA01_0354.
- Methanesulfonic acid <=> Sulfite. Methanesulfonic acid + Reduced FMN + Oxygen <=> FMN + Sulfite + H2O + Formaldehyde (R10206, EC 1.14.14.34, 1.14.14.5). Catalysed by FMN reductase: CDVA01_1320.
- Cob(I)yrinate a,c diamide <=> Adenosyl cobyrinate a,c diamide. Cob(I)yrinate a,c diamide + ATP <=> Adenosyl cobyrinate a,c diamide + Triphosphate (R05220, EC 2.5.1.17). Catalysed by cob(I)alamin adenosyltransferase: CDVA01_1734; cob(I)alamin adenosyltransferase: CDVA01_1372.
- 1-(5'-Phosphoribosyl)-5-amino-4-imidazolecarboxamide <=> 5-Amino-4-imidazolecarboxyamide. 1-(5'-Phosphoribosyl)-5-amino-4-imidazolecarboxamide + Diphosphate <=> 5-Amino-4-imidazolecarboxyamide + 5-Phospho-alpha-D-ribose 1-diphosphate (R04378, EC 2.4.2.7). Catalysed by adenine phosphoribosyltransferase: apt.
- Inosine <=> Hypoxanthine. Inosine + H2O <=> Hypoxanthine + D-Ribose (R01770, EC 3.2.2.1, 3.2.2.2). Catalysed by purine nucleosidase: CDVA01_2156; inosine/uridine nucleosidase: iunH (CDVA01_1616).
- Hypoxanthine <=> Deoxyinosine. Deoxyinosine + Orthophosphate <=> Hypoxanthine + 2-Deoxy-D-ribose 1-phosphate (R02748, EC 2.4.2.1). Catalysed by purine-nucleoside phosphorylase: deoD.
- IMP <=> Hypoxanthine. IMP + Diphosphate <=> Hypoxanthine + 5-Phospho-alpha-D-ribose 1-diphosphate (R01132, EC 2.4.2.8). Catalysed by hypoxanthine phosphoribosyltransferase: hpt.
- Dimethylallyl diphosphate <=> tRNA containing 6-isopentenyladenosine. Dimethylallyl diphosphate + tRNA adenine <=> Diphosphate + tRNA containing 6-isopentenyladenosine (R01122, EC 2.5.1.75). Catalysed by tRNA dimethylallyltransferase: CDVA01_1326.
- 3-Methyl-2-oxobutanoic acid <=> L-Valine. L-Valine + Pyruvate <=> 3-Methyl-2-oxobutanoic acid + L-Alanine (R01215, EC 2.6.1.66). Catalysed by alanine-synthesizing transaminase: alaT.
- 2-Oxobutanoate <=> Propanoyl-CoA. 2-Oxobutanoate + CoA <=> Propanoyl-CoA + Formate (R06987, EC 2.3.1.54). Catalysed by formate C-acetyltransferase: pflB.
- D-Fructose 1-phosphate <=> Glycerone phosphate. D-Fructose 1-phosphate <=> Glycerone phosphate + D-Glyceraldehyde (R02568, EC 4.1.2.13). Catalysed by fructose-bisphosphate aldolase, class II: fda.
- D-Fructose 1-phosphate <=> D-Fructose 1,6-bisphosphate. ATP + D-Fructose 1-phosphate <=> ADP + D-Fructose 1,6-bisphosphate (R13203, EC 2.7.1.56). Catalysed by 1-phosphofructokinase: fruK (CDVA01_1315).
- alpha-D-Glucose <=> beta-D-Glucose (R01602, EC 5.1.3.3). Catalysed by aldose 1-epimerase: CDVA01_0882.
- beta-D-Glucose <=> beta-D-Glucose 6-phosphate. ATP + beta-D-Glucose <=> ADP + beta-D-Glucose 6-phosphate (R01600, EC 2.7.1.2). Catalysed by glucokinase: CDVA01_0404, glk.
- beta-D-Glucose <=> beta-D-Glucose 6-phosphate. Polyphosphate + beta-D-Glucose <=> Polyphosphate + beta-D-Glucose 6-phosphate (R02187, EC 2.7.1.63). Catalysed by polyphosphate glucokinase: ppgK.
- CTP <=> CMP. CTP + H2O <=> CMP + Diphosphate (R00515, EC 3.6.1.-). Catalysed by nucleoside triphosphate pyrophosphatase: maf (CDVA01_0541).
- CMP <=> Cytidine. CMP + H2O <=> Cytidine + Orthophosphate (R00511, EC 3.1.3.5). Catalysed by 5'-nucleotidase: CDVA01_1553.
- Cytidine <=> Uridine. Cytidine + H2O <=> Uridine + Ammonia (R01878, EC 3.5.4.5). Catalysed by cytidine deaminase: cdd (CDVA01_1815).
- Uridine <=> Uracil. Uridine + H2O <=> Uracil + D-Ribose (R01080, EC 3.2.2.3). Catalysed by inosine/uridine nucleosidase: iunH.
- CDP <=> CMP. ATP + CMP <=> ADP + CDP (R00512, EC 2.7.4.25). Catalysed by CMP/dCMP kinase: cmk (CDVA01_1067).
- dCTP <=> dUTP. dCTP + H2O <=> dUTP + Ammonia (R02325, EC 3.5.4.13). Catalysed by dCTP deaminase: dcd (CDVA01_1961).
- dUDP <=> dUMP. ATP + dUMP <=> ADP + dUDP (R02098, EC 2.7.4.9). Catalysed by dTMP kinase: tmk.
- dUTP <=> UTP. UTP + Formate <=> dUTP + CO2 + H2O (R11635, EC 1.1.98.6). Catalysed by ribonucleoside-triphosphate reductase (formate): CDVA01_0354.
- CTP <=> dCTP. CTP + Formate <=> dCTP + CO2 + H2O (R11636, EC 1.1.98.6). Catalysed by ribonucleoside-triphosphate reductase (formate): CDVA01_0354.
- L-Serine <=> Dehydroalanine. L-Serine <=> Dehydroalanine + H2O (R00590, EC 4.3.1.17). Catalysed by L-serine dehydratase: sdaA, sdaB.
- L-Serine <=> 5,10-Methylenetetrahydromethanopterin. L-Serine + 5,6,7,8-Tetrahydromethanopterin <=> 5,10-Methylenetetrahydromethanopterin + Glycine + H2O (R09099, EC 2.1.2.1). Catalysed by glycine hydroxymethyltransferase: glyA.
- Chitobiose <=> N-Acetyl-D-glucosamine. Chitobiose + H2O <=> 2 N-Acetyl-D-glucosamine (R00022, EC 3.2.1.52). Catalysed by beta-N-acetylhexosaminidase: CDVA01_1982.
- Uroporphyrinogen I <=> Coproporphyrinogen I. Uroporphyrinogen I <=> Coproporphyrinogen I + 4 CO2 (R04972, EC 4.1.1.37). Catalysed by uroporphyrinogen decarboxylase: hemE.
- Protoporphyrin <=> Magnesium protoporphyrin. ATP + Protoporphyrin + Magnesium cation + H2O <=> ADP + Orthophosphate + Magnesium protoporphyrin + 2 H+ (R03877, EC 6.6.1.1). Catalysed by magnesium chelatase subunit I: chlI2 (CDVA01_1374).
- Heme <=> Heme O. Heme + H2O + trans,trans-Farnesyl diphosphate <=> Heme O + Diphosphate (R07411, EC 2.5.1.141). Catalysed by heme o synthase: ctaB (CDVA01_1170).
- Heme O <=> Heme A. Heme O + H2O + 2 Acceptor <=> Heme A + 2 Reduced acceptor (R07412, EC 1.17.99.9). Catalysed by heme a synthase: ctaA (CDVA01_1169).
- Heme <=> Biliverdin. Heme + 6 Reduced ferredoxin + 3 Oxygen + 6 H+ <=> Biliverdin + Fe2+ + CO + 6 Oxidized ferredoxin + 3 H2O (R11579, EC 1.14.15.20). Catalysed by heme oxygenase (biliverdin-producing, ferredoxin): hmuO (CDVA01_1528).
- Hydroxyproline <=> L-1-Pyrroline-3-hydroxy-5-carboxylate. Hydroxyproline + NAD+ <=> L-1-Pyrroline-3-hydroxy-5-carboxylate + NADH + H+ (R03291, EC 1.5.1.2). Catalysed by pyrroline-5-carboxylate reductase: proC.

This pathway is Metabolic pathways - Corynebacterium diphtheriae VA01.
KEGG pathway cdv01100
